One subsystem of KBase model GCF_000025345.1, a genome-scale metabolic model of Geodermatophilus obscurus DSM 43160: 4 reactions and 3 genes.
The model file names no subsystems; reactions are grouped by the subsystem or pathway that their identifiers have in BiGG, VMH, KEGG or MetaCyc, so a group may be only a fragment of its pathway.

reaction | equation | compartment | EC | gene rule | PMID
L-Arabinonate hydro-lyase | L-Arabinonate => H2O + 2-Dehydro-3-deoxy-L-pentonate | cytosol | 4.2.1.25 | GOBS_RS11950 | -
D-glucarate hydro-lyase | D-Glucarate => H2O + 2-Dehydro-3-deoxy-D-glucarate | cytosol | 4.2.1.40 | GOBS_RS11715 | -
D-Glucarate hydro-lyase | D-Glucarate => H2O + 5-Dehydro-4-deoxy-D-glucarate | cytosol | 4.2.1.40 | GOBS_RS11715 | -
5-Dehydro-4-deoxy-D-glucarate hydro-lyase (decarboxylating) | H+ + 5-Dehydro-4-deoxy-D-glucarate => H2O + CO2 + 2,5-Dioxopentanoate | cytosol | 4.2.1.41 | GOBS_RS11710 | -

Subsystem: Ascorbate and aldarate metabolism